Pyrimidine catabolism in Providencia stuartii ATCC 25827
Subsystem of AGORA 1.03 Providencia stuartii ATCC 25827, a genome-scale metabolic model of Providencia stuartii ATCC 25827. It holds 10 reactions and 7 genes.

- dUTP + H2O -> dUMP + H+ + Diphosphate in the cytosol. DUTP Diphosphatase (EC 3.6.1.-, 3.6.1.23, 3.6.1.9), encoded by 471874.6.peg.3197.
- dUMP + H2O -> Deoxyuridine + phosphate in the cytosol. 5-Nucleotidase (dUMP) (EC 3.1.3.5, 3.1.3.89), encoded by 471874.6.peg.2663 or 471874.6.peg.2831.
- H2O + UMP -> phosphate + Uridine in the cytosol. 5-Nucleotidase (UMP) (EC 3.1.3.5), encoded by 471874.6.peg.2663.
- phosphate + Uridine <-> alpha-D-Ribose 1-phosphate + uracil in the cytosol. Pyrimidine-Nucleoside Phosphorylase (Uracil) (EC 2.4.2.2, 2.4.2.3), encoded by 471874.6.peg.3358.
- dCMP + H2O -> Deoxycytidine + phosphate in the cytosol. 5-Nucleotidase (dCMP) (EC 3.1.3.5, 3.1.3.89), encoded by 471874.6.peg.2663.
- Deoxycytidine + H2O + H+ -> Deoxyuridine + Ammonium in the cytosol. Deoxycytidine Deaminase (EC 3.5.4.5), encoded by 471874.6.peg.1751 or 471874.6.peg.877.
- CMP + H2O -> Cytidine + phosphate in the cytosol. 5-Nucleotidase (CMP) (EC 3.1.3.5, 3.1.3.91), encoded by 471874.6.peg.2663.
- Cytidine + H2O + H+ -> Ammonium + Uridine in the cytosol. Cytidine Deaminase (EC 3.5.4.5), encoded by 471874.6.peg.1751 or 471874.6.peg.877.
- dTMP + H2O -> phosphate + Thymidine in the cytosol. 5-Nucleotidase (dTMP) (EC 3.1.3.35, 3.1.3.5, 3.1.3.89), encoded by 471874.6.peg.2663.
- phosphate + Thymidine <-> 2-Deoxy-D-ribose 1-phosphate + Thymine in the cytosol. Thymidine Phosphorylase (EC 2.4.2.2, 2.4.2.4), encoded by 471874.6.peg.4034.

Genes: 471874.6.peg.1751, 471874.6.peg.877, 471874.6.peg.3197, 471874.6.peg.2663, 471874.6.peg.2831, 471874.6.peg.3358, 471874.6.peg.4034